143387.63 (emmamglass/Bacterial_Pathogens_GENRE_Database): Peptidoglycan biosynthesis
Organism: Fusobacterium necrophorum subsp. funduliforme
7 reactions and 13 genes.
The model file names no subsystems; reactions are grouped by the subsystem or pathway that their identifiers have in BiGG, VMH, KEGG or MetaCyc, so a group may be only a fragment of its pathway.
The model names genes by KEGG entries, such as halk:CUU95_12670. These are probably homologs, not this organism's own genes.

1. Udp-N-Acetylmuramoyl-L-Alanyl-D-Glutamyl-L-Lysine:Alanyl-D-Alanine Ligase (Adp-Forming) (rxn03140_c), EC 6.3.2.10
   UDP-N-acetylmuramoyl-L-alanyl-D-glutamyl-L-lysine + ATP + Ala-Ala ⇌ UDP-N-acetylmuramoyl-L-alanyl-D-glutamyl-L-lysyl-D-alanyl-D-alanine + ADP + Phosphate + H+  (cytosol)
   Genes: halk:CUU95_12670 or fnf:BSQ88_00350 or slac:SKTS_14590 or hmo:HM1_1592

2. [Poly-N-Acetyl-D-Glucosaminyl-(1->4)-(N-Acetyl-D-Muramoylpentapeptide)]-Diphosphoundecaprenol:[N-Acetyl-D-Glucosaminyl-(1->4)-N-Acetyl-D-Muramoylpentapeptide]-Diphosphoundecaprenol Polysaccharidetransferase (rxn06718_c), EC 2.4.1.129
   Bactoprenyl diphosphate → Undecaprenyl-diphospho-N-acetylmuramoyl--N-acetylglucosamine-L-ala-D-glu-meso-2-6-diaminopimeloyl-D-ala-D-ala  (cytosol)
   Genes: puf:UFO1_2382 or tmt:Tmath_1748 or cpy:Cphy_1337 or nmv:NITMOv2_4097

3. Udp-N-Acetyl-D-Glucosamine:Undecaprenyl-Diphospho-N-Acetylmuramoyl-L-Alanyl-Gamma-D-Glutamyl-Meso-2,6-Diaminopimeloyl-D-Alanyl-D-Alanine 4-Beta-N-Acetylglucosaminlytransferase (rxn03408_c), EC 2.4.1.227
   UDP-N-acetylglucosamine + Undecaprenyl-diphospho-N-acetylmuramoyl-L-alanyl-D-glutamyl-meso-2-6-diaminopimeloyl-D-alanyl-D-alanine ⇌ Undecaprenyl-diphospho-N-acetylmuramoyl--N-acetylglucosamine-L-ala-D-glu-meso-2-6-diaminopimeloyl-D-ala-D-ala + UDP  (cytosol)
   Genes: lxy:O159_16300 or fnf:BSQ88_00365

4. Undecaprenyl-diphosphate phosphohydrolase (rxn03901_c), EC 3.6.1.27
   Bactoprenyl diphosphate + H2O → Phosphate + 2 H+ + Undecaprenylphosphate  (cytosol)
   Genes: fnf:BSQ88_03355 or cmv:CMUST_14245

5. Udpmurac(Oyl-L-Ala-D-Gamma-Glu-L-Lys-D-Ala-D-Ala):Undecaprenyl-Phosphate Phospho-N-Acetylmuramoyl-Pentapeptide-Transferase (rxn03903_c), EC 2.7.8.13
   Undecaprenylphosphate + UDPMurAc(oyl-L-Ala-D-gamma-Glu-L-Lys-D-Ala-D-Ala) ⇌ MurAc(oyl-L-Ala-D-gamma-Glu-L-Lys-D-Ala-D-Ala)-diphospho- undecaprenol + UMP  (cytosol)
   Genes: fnf:BSQ88_00355

6. Udp-N-Acetylmuramoyl-L-Alanyl-Gamma-D-Glutamyl-Meso-2,6-Diaminopimeloyl-D-Alanyl-D-Alanine:Undecaprenyl-Phosphate Phospho-N-Acetylmuramoyl-Pentapeptide-Transferase (rxn03904_c), EC 2.7.8.13
   UDP-N-acetylmuramoyl-L-alanyl-D-glutamyl-6-carboxy-L-lysyl-D-alanyl- D-alanine + Undecaprenylphosphate ⇌ Undecaprenyl-diphospho-N-acetylmuramoyl-L-alanyl-D-glutamyl-meso-2-6-diaminopimeloyl-D-alanyl-D-alanine + UMP  (cytosol)
   Genes: fnf:BSQ88_00355

7. Udp-N-Acetyl-D-Glucosamine:N-Acetyl-Alpha-D-Muramyl(Oyl-L-Ala-Gamma-D-Glu-L-Lys-D-Ala-D-Ala)-Diphosphoundecaprenol 4-Beta-N-Acetylglucosaminlytransferase (rxn03933_c), EC 2.4.1.227
   UDP-N-acetylglucosamine + MurAc(oyl-L-Ala-D-gamma-Glu-L-Lys-D-Ala-D-Ala)-diphospho- undecaprenol ⇌ Undecaprenyl-diphospho-N-acetylmuramoyl-(N-acetylglucosamine)-L-alanyl-gamma-D-glutamyl-L-lysyl-D-alanyl-D-alanine + UDP  (cytosol)
   Genes: lxy:O159_16300 or fnf:BSQ88_00365